Cysteine Metabolism in Clostridium symbiosum WAL 14163
Subsystem of EMBL GEMs Clostridium symbiosum WAL 14163, a genome-scale metabolic model of Clostridium symbiosum WAL 14163. It holds 12 reactions and 11 genes.
The model file names no subsystems; reactions are grouped by the subsystem or pathway that their identifiers have in BiGG, VMH, KEGG or MetaCyc, so a group may be only a fragment of its pathway.

- Cys-Gly + H2O → L-Cysteine + Glycine in the cytosol. Alanyl aminopeptidase (cys-gly) (EC 3.4.13.18), encoded by WP_003501227.1.
- O-Acetyl-L-serine + Reduced thioredoxin + Thiosulfate ⇌ Acetate + L-Cysteine + H+ + Sulfite + Oxidized thioredoxin in the cytosol. Cysteine synthase  Thiosulfate (EC 2.5.1.47, 2.5.1.49, 4.2.99.8), encoded by cysK.
- L-Cysteine + H2O → Hydrogen sulfide + Ammonium + Pyruvate in the cytosol. Cysteine Desulfhydrase (EC 4.4.1.8), encoded by WP_003503272.1.
- O-Acetyl-L-serine + Hydrogen sulfide → Acetate + L-Cysteine + H+ in the cytosol. Cysteine synthase (EC 2.5.1.65), encoded by WP_003503318.1.
- 2-Oxoglutarate + L-Cysteine ⇌ L-Glutamate + Mercaptopyruvate in the cytosol. Cysteine transaminase (EC 2.6.1.3), encoded by WP_003501758.1.
- O-Acetyl-L-serine + Hydrogen sulfide → Acetate + L-Cysteine in the cytosol. Cysteine synthase (EC 2.5.1.47, 2.5.1.65), encoded by cysK.
- ATP + GTP + H2O + Sulfate → Adenosine 5'-phosphosulfate + GDP + Phosphate + Diphosphate in the cytosol. Sulfate adenyltransferase (EC 2.7.7.4), encoded by tuf.
- Adenosine 5'-phosphosulfate + ATP → ADP + H+ + 3'-Phosphoadenylyl sulfate in the cytosol. Adenylyl-sulfate kinase (EC 2.7.1.25), encoded by WP_003499809.1.
- 3'-Phosphoadenylyl sulfate + Reduced thioredoxin → 2 H+ + Adenosine 3',5'-bisphosphate + Sulfite + Oxidized thioredoxin in the cytosol. Phosphoadenylyl-sulfate reductase (thioredoxin) (EC 1.8.4.8), encoded by WP_003502241.1 or trxA.
- H2O + Adenosine 3',5'-bisphosphate → AMP + Phosphate in the cytosol. 3',5'-bisphosphate nucleotidase (EC 3.1.3.7), no gene assigned.
- Acetyl-CoA + L-Serine ⇌ O-Acetyl-L-serine + CoA in the cytosol. Serine O-acetyltransferase (EC 2.3.1.30), encoded by cysE or WP_004462213.1.
- O-Acetyl-L-serine + Thiosulfate → Acetate + S-Sulfo-L-cysteine in the cytosol. O-acetyl-L-serine sulfhydrylase (EC 2.5.1.47), encoded by cysK.

Genes: WP_003499809.1, cysK, WP_003501227.1, WP_003503272.1, WP_003503318.1, WP_003501758.1, WP_003502241.1, trxA, tuf, cysE, WP_004462213.1